L-isoleucine biosynthesis V in an organism or community that the file does not name
Subsystem of L_lactis_310 (DriesClose/Validation-PaRMMoSaHN), a genome-scale metabolic model of an organism or community that the file does not name. It holds 6 reactions and 1 gene.

- ATP + CoA + Acetate => PPi + H+ + AMP + Acetyl-CoA in the cytosol. Acetate:CoA ligase (AMP-forming) (EC 6.2.1.1), no gene assigned.
- ATP + Acetate => PPi + Acetyl adenylate in the cytosol. ATP:acetate adenylyltransferase (EC 6.2.1.1), no gene assigned.
- CoA + Acetyl adenylate => H+ + AMP + Acetyl-CoA in the cytosol. acetyl adenylate:CoA acetyltransferase (EC 6.2.1.1), no gene assigned.
- 2-Oxoglutarate + L-Leucine <=> L-Glutamate + 4MOP in the cytosol. L-Leucine:2-oxoglutarate aminotransferase (EC 2.6.1.42), encoded by MAHDIM_07335.
- 2-Oxoglutarate + L-Valine <=> L-Glutamate + 3-Methyl-2-oxobutanoate in the cytosol. L-Valine:2-oxoglutarate aminotransferase (EC 2.6.1.42), encoded by MAHDIM_07335.
- 2-Oxoglutarate + L-Isoleucine <=> L-Glutamate + 3MOP in the cytosol. L-Isoleucine:2-oxoglutarate aminotransferase (EC 2.6.1.42), encoded by MAHDIM_07335.